2047.689 (emmamglass/PATHGENN): Starch and sucrose metabolism
Organism: Rothia dentocariosa
12 reactions and 14 genes.
The model file names no subsystems; reactions are grouped by the subsystem or pathway that their identifiers have in BiGG, VMH, KEGG or MetaCyc, so a group may be only a fragment of its pathway.
The model names genes by KEGG entries, such as rus:RBI_I00666. These are probably homologs, not this organism's own genes.

- Sucrose + Protein N-pros-phosphohistidine <-> 6-Phosphosucrose + Protein histidine in the cytosol. R06212 (EC 2.7.1.69), encoded by rus:RBI_I00666 or rdn:HMPREF0733_10339.
- H2O + 6-Phosphosucrose <-> D-glucose-6-phosphate + D-Fructose in the cytosol. Beta-Fructofuranosidase (EC 3.2.1.26), encoded by rdn:HMPREF0733_10340.
- TRHL + Protein N-pros-phosphohistidine <-> Trehalose 6-phosphate + Protein histidine in the cytosol. rxn11965 (EC 2.7.1.69), encoded by rdn:HMPREF0733_10792.
- H2O + Trehalose 6-phosphate <-> ALPHA-D-GLUCOSE + 6-O-phosphonato-alpha-D-glucopyranose in the cytosol. Alpha,Alpha-Trehalose-6-Phosphate Phosphoglucohydrolase (EC 3.2.1.122), encoded by elp:P12B_c3817 or rdn:HMPREF0733_11187.
- H2O + Sucrose <-> FRUCTOSE + ALPHA-D-GLUCOSE in the cytosol. R06088 (EC 3.2.1.20, 3.2.1.26, 3.2.1.48), encoded by rdn:HMPREF0733_10340 or dco:SAMEA4475696_1400.
- Brachiose + H2O <-> beta-D-Glucose + ALPHA-D-GLUCOSE in the cytosol. Isomaltose 6-alpha-D-glucanohydrolase (EC 3.2.1.10), encoded by rdn:HMPREF0733_10220 or rdn:HMPREF0733_10219.
- H2O + maltose-6-phosphate <-> ALPHA-D-GLUCOSE + 6-O-phosphonato-alpha-D-glucopyranose in the cytosol. Maltose-6'-phosphate 6-phosphoglucohydrolase (EC 3.2.1.122), encoded by elp:P12B_c3817.
- H2O + Maltose <-> 2 ALPHA-D-GLUCOSE in the cytosol. maltose glucohydrolase (EC 3.2.1.20), encoded by dco:SAMEA4475696_1400.
- ATP + FRUCTOSE <-> ADP + H+ + 6-O-phosphonato-beta-D-fructofuranose in the cytosol. Hexokinase (EC 2.7.1.1, 2.7.1.4), encoded by rdn:HMPREF0733_10821.
- Maltose + Protein N-pros-phosphohistidine <-> maltose-6-phosphate + Protein histidine in the cytosol. Protein-N(pai)-phosphohistidine:sugar N(pai)-phosphotransferase (EC 2.7.1.69), encoded by rdn:HMPREF0733_10792 or rdn:HMPREF0733_10217.
- beta-D-Glucose 1-phosphate <-> beta-D-Glucose 6-phosphate in the cytosol. beta-D-Glucose 1-phosphate 1,6-phosphomutase (EC 5.4.2.6), encoded by metu:GNH96_04160 or rbi:RB2501_08595.
- Amylose + Glucose-1-phosphate <-> Starch + Phosphate in the cytosol. 1,4-alpha-D-Glucan:orthophosphate alpha-D-glucosyltransferase (EC 2.4.1.1), encoded by mick:B1A86_00005805.

Genes: rus:RBI_I00666, rdn:HMPREF0733_10339, rdn:HMPREF0733_10792, rdn:HMPREF0733_10217, rdn:HMPREF0733_10340, dco:SAMEA4475696_1400, metu:GNH96_04160, rbi:RB2501_08595, rdn:HMPREF0733_10220, rdn:HMPREF0733_10219, elp:P12B_c3817, rdn:HMPREF0733_11187, mick:B1A86_00005805, rdn:HMPREF0733_10821